Benzoate degradation - Bacillus anthracis Vollum
KEGG pathway banv00362
Organism: Bacillus anthracis Vollum (Prokaryotes > Bacteria > Bacilli > Bacillus)
Derived from the reference map by orthology, which does not show that the pathway is active here.
Class: Metabolism > Xenobiotics biodegradation and metabolism

Reactions
* Catechol => 2-Hydroxymuconate semialdehyde. Catechol + Oxygen <=> 2-Hydroxymuconate semialdehyde (R00816, EC 1.13.11.2). Catalysed by catechol 2,3-dioxygenase: catE (DJ46_2307), catE (DJ46_3264), DJ46_3265.
* 2-Hydroxymuconate <=> gamma-Oxalocrotonate (R03966, EC 5.3.2.6). Catalysed by 4-oxalocrotonate tautomerase: DJ46_4272.
* 3-Oxoadipyl-CoA => Succinyl-CoA + Acetyl-CoA. Succinyl-CoA + Acetyl-CoA <=> CoA + 3-Oxoadipyl-CoA (R00829, EC 2.3.1.16). Catalysed by acetyl-CoA acyltransferase: DJ46_3920.
* 2-Carboxy-2,5-dihydro-5-oxofuran-2-acetate <=> 2-Oxo-2,3-dihydrofuran-5-acetate. 2-Carboxy-2,5-dihydro-5-oxofuran-2-acetate <=> 2-Oxo-2,3-dihydrofuran-5-acetate + CO2 (R03470, EC 4.1.1.44). Catalysed by 4-carboxymuconolactone decarboxylase: DJ46_748.
* 3-Hydroxypimeloyl-CoA => 3-Oxopimeloyl-CoA. 3-Hydroxypimeloyl-CoA + NAD+ <=> 3-Oxopimeloyl-CoA + NADH + H+ (R05305, EC 1.1.1.35). Catalysed by 3-hydroxyacyl-CoA dehydrogenase: DJ46_3921.
* 3-Oxopimeloyl-CoA => Glutaryl-CoA. 3-Oxopimeloyl-CoA + CoA <=> Glutaryl-CoA + Acetyl-CoA (R05586, EC 2.3.1.16). Catalysed by acetyl-CoA acyltransferase: DJ46_3920.
* Crotonoyl-CoA => (S)-3-Hydroxybutanoyl-CoA. (S)-3-Hydroxybutanoyl-CoA <=> Crotonoyl-CoA + H2O (R03026, EC 4.2.1.17). Catalysed by enoyl-CoA hydratase: DJ46_3432.
* (S)-3-Hydroxybutanoyl-CoA => Acetoacetyl-CoA. (S)-3-Hydroxybutanoyl-CoA + NADP+ <=> Acetoacetyl-CoA + NADPH + H+ (R01976, EC 1.1.1.157). Catalysed by 3-hydroxybutyryl-CoA dehydrogenase: DJ46_4237.
* Acetoacetyl-CoA => Acetyl-CoA. 2 Acetyl-CoA <=> CoA + Acetoacetyl-CoA (R00238, EC 2.3.1.16, 2.3.1.9). Catalysed by acetyl-CoA C-acetyltransferase: DJ46_4238, thlA (DJ46_2933), DJ46_2401; acetyl-CoA acyltransferase: DJ46_3920.
* 3-Sulfocatechol => 2-Hydroxymuconate. 3-Sulfocatechol + Oxygen + H2O <=> 2-Hydroxymuconate + Sulfite (R07795, EC 1.13.11.2). Catalysed by catechol 2,3-dioxygenase: catE, DJ46_3265.
